Nucleotide interconversion in Lactobacillus reuteri MM2-3
Subsystem of AGORA 1.03 Lactobacillus reuteri MM2-3, a genome-scale metabolic model of Lactobacillus reuteri MM2-3. It holds 64 reactions and 30 genes.

1. Adenylate Kinase (ADK1), EC 2.7.4.3
   AMP + ATP <=> 2 ADP  (cytosol)
   Genes: 585517.3.peg.658

2. Adentylate Kinase (GTP) (ADK3), EC 2.7.4.10, 2.7.4.4
   AMP + GTP <=> ADP + GDP  (cytosol)
   Genes: 585517.3.peg.658

3. ADPribose Diphosphatase (ADPRDP), EC 3.6.1.13
   ADPribose + H2O => AMP + 2 H+ + alpha-D-Ribose 5-phosphate  (cytosol)
   Genes: 585517.3.peg.1244

4. 3, 5-Bisphosphate Nucleotidase (BPNT), EC 3.1.3.7, 3.1.3.97
   H2O + adenosine 3,5-bismonophosphate(4-) => AMP + phosphate  (cytosol)

5. ATPcytidine 5-Phosphotransferase (CYTDK1), EC 2.7.1.213, 2.7.1.48
   ATP + Cytidine => ADP + CMP + H+  (cytosol)
   Genes: 585517.3.peg.1755

6. cytidine kinase (GTP) (CYTDK2), EC 2.7.1.213, 2.7.1.48
   Cytidine + GTP => CMP + GDP + H+  (cytosol)
   Genes: 585517.3.peg.1755

7. Cytidylate Kinase (CMP) (CYTK1), EC 2.7.4.14, 2.7.4.25
   ATP + CMP <=> ADP + CDP  (cytosol)
   Genes: 585517.3.peg.1401

8. adenylate kinase (CTP) (ADK5)
   AMP + CTP <=> ADP + CDP  (cytosol)
   Genes: 585517.3.peg.658

9. Nucleoside-Diphosphate Kinase (ATP:CDP) (NDPK3), EC 2.7.4.6
   ATP + CDP <=> ADP + CTP  (cytosol)
   Genes: 585517.3.peg.1589

10. ribonucleoside-triphosphate reductase (CTP) (RNTR3), EC 1.17.4.2
   CTP + Reduced thioredoxin => dCTP + H2O + Oxidized thioredoxin  (cytosol)
   Genes: 585517.3.peg.1656

11. adenylate kinase (dCTP) (ADK8)
   AMP + dCTP <=> ADP + dCDP  (cytosol)
   Genes: 585517.3.peg.658

12. Cytidylate Kinase (dCMP) (CYTK2), EC 2.7.4.13, 2.7.4.14, 2.7.4.25
   ATP + dCMP <=> ADP + dCDP  (cytosol)
   Genes: 585517.3.peg.1401

13. Nucleoside-Diphosphate Kinase (ATP:dCDP) (NDPK7), EC 2.7.4.6
   ATP + dCDP <=> ADP + dCTP  (cytosol)
   Genes: 585517.3.peg.1589

14. Ribonucleoside-Diphosphate Reductase (CDP) (RNDR3), EC 1.17.4.1
   CDP + Reduced thioredoxin => dCDP + H2O + Oxidized thioredoxin  (cytosol)
   Genes: (585517.3.peg.1024 and 585517.3.peg.1025 and 585517.3.peg.218) or (585517.3.peg.1024 and 585517.3.peg.1025 and 585517.3.peg.838)

15. Deoxyuridine Kinase (ATP:Deoxyuridine) (DURIK1), EC 2.7.1.145, 2.7.1.21
   ATP + Deoxyuridine => ADP + dUMP + H+  (cytosol)
   Genes: 585517.3.peg.1117

16. Thymidylate Synthase (TMDS), EC 2.1.1.45
   dUMP + 5,10-Methylenetetrahydrofolate => 7,8-Dihydrofolate + dTMP  (cytosol)
   Genes: 585517.3.peg.1408

17. DTMP Kinase (DTMPK), EC 2.7.4.12, 2.7.4.13, 2.7.4.9
   ATP + dTMP => ADP + dTDP  (cytosol)
   Genes: 585517.3.peg.1017

18. adenylate kinase (dTTP) (ADK10)
   AMP + dTTP <=> ADP + dTDP  (cytosol)
   Genes: 585517.3.peg.658

19. Nucleoside-Diphosphate Kinase (ATP:dTDP) (NDPK4), EC 2.7.4.6
   ATP + dTDP <=> ADP + dTTP  (cytosol)
   Genes: 585517.3.peg.1589

20. ATP:dUMP Phosphotransferase (URIDK3)
   ATP + dUMP <=> ADP + dUDP  (cytosol)
   Genes: 585517.3.peg.1326

21. adenylate kinase (dUTP) (ADK11)
   AMP + dUTP <=> ADP + dUDP  (cytosol)
   Genes: 585517.3.peg.658

22. Nucleoside-Diphosphate Kinase (ATP:dUDP) (NDPK6), EC 2.7.4.6
   ATP + dUDP <=> ADP + dUTP  (cytosol)
   Genes: 585517.3.peg.1589

23. Deoxyuridine Phosphorylase (DURIPP), EC 2.4.2.1, 2.4.2.2, 2.4.2.3
   Deoxyuridine + phosphate <=> 2-Deoxy-D-ribose 1-phosphate + uracil  (cytosol)
   Genes: 585517.3.peg.517 and 585517.3.peg.518

24. Inosine hydrolase (INSH), EC 3.2.2.1, 3.2.2.2, 3.2.2.8
   H2O + Inosine => Hypoxanthine + D-ribose  (cytosol)
   Genes: 585517.3.peg.116 or 585517.3.peg.505 or 585517.3.peg.790

25. Nucleoside-Diphosphate Kinase (ATP:GDP) (NDPK1), EC 2.7.4.6
   ATP + GDP <=> ADP + GTP  (cytosol)
   Genes: 585517.3.peg.1589

26. Nucleoside-Diphosphate Kinase (ATP:UDP) (NDPK2), EC 2.7.4.6
   ATP + UDP <=> ADP + UTP  (cytosol)
   Genes: 585517.3.peg.1589

27. CTP Synthase (NH3) (CTPS1), EC 6.3.4.2
   ATP + Ammonium + UTP => ADP + CTP + 2 H+ + phosphate  (cytosol)
   Genes: 585517.3.peg.1616

28. UTPcytidine 5-phosphotransferase (CYTDK4)
   Cytidine + UTP => CMP + H+ + UDP  (cytosol)
   Genes: 585517.3.peg.1755

29. ribonucleoside-triphosphate reductase (UTP) (RNTR4), EC 1.17.4.2
   Reduced thioredoxin + UTP => dUTP + H2O + Oxidized thioredoxin  (cytosol)
   Genes: 585517.3.peg.1656

30. Uridine triphosphate:AMP phosphotransferase (UTPATPT)
   AMP + UTP <=> ADP + UDP  (cytosol)
   Genes: 585517.3.peg.658

31. 5-Nucleotidase (AMP) (NTD7), EC 3.1.3.5
   AMP + H2O => Adenosine + phosphate  (cytosol)
   Genes: 585517.3.peg.1457

32. Purine-Nucleoside Phosphorylase (Adenosine) (PUNP1), EC 2.4.2.1
   Adenosine + phosphate <=> Adenine + alpha-D-Ribose 1-phosphate  (cytosol)
   Genes: 585517.3.peg.518

33. Purine-Nucleoside Phosphorylase (Xanthosine) (PUNP7), EC 2.4.2.-, 2.4.2.1
   phosphate + xanthosine <=> alpha-D-Ribose 1-phosphate + Xanthine  (cytosol)
   Genes: 585517.3.peg.518

34. Ribonucleoside-Diphosphate Reductase (ADP) (RNDR1), EC 1.17.4.1
   ADP + Reduced thioredoxin => dADP + H2O + Oxidized thioredoxin  (cytosol)
   Genes: (585517.3.peg.1024 and 585517.3.peg.1025 and 585517.3.peg.218) or (585517.3.peg.1024 and 585517.3.peg.1025 and 585517.3.peg.838)

35. adenylate kinase (dATP) (ADK7)
   AMP + dATP <=> ADP + dADP  (cytosol)
   Genes: 585517.3.peg.658

36. guanylate kinase (GMPdATP) (GK2), EC 2.7.4.8
   dATP + GMP <=> dADP + GDP  (cytosol)
   Genes: 585517.3.peg.1796 or 585517.3.peg.96

37. Nucleoside-Diphosphate Kinase (ATP:dADP) (NDPK8), EC 2.7.4.6
   ATP + dADP <=> ADP + dATP  (cytosol)
   Genes: 585517.3.peg.1589

38. ATP:AMP Phosphotransferase Ec:2.7.4.11 (r0345)
   ATP + dAMP(2-) <=> ADP + dADP  (cytosol)
   Genes: 585517.3.peg.658

39. Ribonucleoside-Diphosphate Reductase (GDP) (RNDR2), EC 1.17.4.1
   GDP + Reduced thioredoxin => dGDP + H2O + Oxidized thioredoxin  (cytosol)
   Genes: (585517.3.peg.1024 and 585517.3.peg.1025 and 585517.3.peg.218) or (585517.3.peg.1024 and 585517.3.peg.1025 and 585517.3.peg.838)

40. adenylate kinase (dGTP) (ADK9)
   AMP + dGTP <=> ADP + dGDP  (cytosol)
   Genes: 585517.3.peg.658

41. Deoxyguanylate Kinase (dGMP:ATP) (DGK1), EC 2.7.4.12, 2.7.4.13, 2.7.4.8
   ATP + dGMP <=> ADP + dGDP  (cytosol)
   Genes: 585517.3.peg.1796 or 585517.3.peg.96

42. Nucleoside-Diphosphate Kinase (ATP:dGDP) (NDPK5), EC 2.7.4.6
   ATP + dGDP <=> ADP + dGTP  (cytosol)
   Genes: 585517.3.peg.1589

43. Nucleoside triphosphate tripolyhydrolase (NTPTP1), EC 3.1.5.1
   dGTP + H2O => Deoxyguanosine + triphosphate(5-)  (cytosol)
   Genes: 585517.3.peg.1612

44. ATP:Deoxyguanosine 5-Phosphotransferase (r0456)
   ATP + Deoxyguanosine => ADP + dGMP + H+  (cytosol)
   Genes: 585517.3.peg.1684 or 585517.3.peg.694

45. 5-Nucleotidase (dGMP) (NTD8), EC 3.1.3.5, 3.1.3.89
   dGMP + H2O => Deoxyguanosine + phosphate  (cytosol)
   Genes: 585517.3.peg.1457

46. adenylate kinase (Inorganic triphosphate) (ADK2), EC 2.7.4.3
   AMP + triphosphate(5-) <=> ADP + Diphosphate  (cytosol)
   Genes: 585517.3.peg.658

47. Ribonucleoside-Diphosphate Reductase (UDP) (RNDR4), EC 1.17.4.1
   Reduced thioredoxin + UDP => dUDP + H2O + Oxidized thioredoxin  (cytosol)
   Genes: (585517.3.peg.1024 and 585517.3.peg.1025 and 585517.3.peg.218) or (585517.3.peg.1024 and 585517.3.peg.1025 and 585517.3.peg.838)

48. ribonucleoside-triphosphate reductase (ATP) (RNTR1), EC 1.17.4.2
   ATP + Reduced thioredoxin => dATP + H2O + Oxidized thioredoxin  (cytosol)
   Genes: 585517.3.peg.1656

49. ribonucleoside-triphosphate reductase (GTP) (RNTR2), EC 1.17.4.2
   GTP + Reduced thioredoxin => dGTP + H2O + Oxidized thioredoxin  (cytosol)
   Genes: 585517.3.peg.1656

50. Thymidine Kinase (ATP:Thymidine) (TMDK1), EC 2.7.1.145, 2.7.1.21
   ATP + Thymidine => ADP + dTMP + H+  (cytosol)
   Genes: 585517.3.peg.1117

51. UMP Kinase (UMPK), EC 2.7.4.14, 2.7.4.22, 2.7.4.4
   ATP + UMP <=> ADP + UDP  (cytosol)
   Genes: 585517.3.peg.1326

52. Adenylosuccinate Synthase (ADSS), EC 6.3.4.4
   L-aspartate(1-) + GTP + IMP => N6-(1,2-Dicarboxyethyl)-AMP + GDP + 2 H+ + phosphate  (cytosol)
   Genes: 585517.3.peg.475

53. ITPcytidine 5-phosphotransferase (CYTDK3)
   Cytidine + ITP(3-) => CMP + H+ + IDP(3-)  (cytosol)
   Genes: 585517.3.peg.1401

54. Nucleoside-Diphosphate Kinase (ATP:IDP) (NDPK9), EC 2.7.4.6
   ATP + IDP(3-) <=> ADP + ITP(3-)  (cytosol)
   Genes: 585517.3.peg.1589

55. Deoxyadenosine Kinase (DADNK), EC 2.7.1.145, 2.7.1.74, 2.7.1.76
   ATP + 2-deoxyadenosine => ADP + dAMP(2-) + H+  (cytosol)
   Genes: 585517.3.peg.1684 or 585517.3.peg.694

56. 5-Nucleotidase (dAMP) (NTD6), EC 3.1.3.5, 3.1.3.89
   dAMP(2-) + H2O => 2-deoxyadenosine + phosphate  (cytosol)
   Genes: 585517.3.peg.1457

57. Guanylate Kinase (GMP:ATP) (GK1), EC 2.7.4.8
   ATP + GMP <=> ADP + GDP  (cytosol)
   Genes: 585517.3.peg.1796 or 585517.3.peg.96

58. GMP Reductase (GMPR), EC 1.7.1.7
   GMP + 2 H+ + NADPH => IMP + NADP+ + Ammonium  (cytosol)
   Genes: 585517.3.peg.474

59. IMP Dehydrogenase (IMPD), EC 1.1.1.205
   H2O + IMP + NAD+ => H+ + NADH + Xanthosine 5-phosphate  (cytosol)
   Genes: 585517.3.peg.520

60. GMP Synthase (GMPS2), EC 6.3.5.2
   ATP + L-glutamine + H2O + Xanthosine 5-phosphate => AMP + L-glutamate(1-) + GMP + 2 H+ + Diphosphate  (cytosol)
   Genes: 585517.3.peg.77

61. 5-Nucleotidase (GMP) (NTD9), EC 3.1.3.5
   GMP + H2O => Guanosine + phosphate  (cytosol)
   Genes: 585517.3.peg.1457

62. Guanosine ribohydrolase (GNNUC), EC 3.2.2.1, 3.2.2.8
   Guanosine + H2O => Guanine + D-ribose  (cytosol)
   Genes: 585517.3.peg.116 or 585517.3.peg.505 or 585517.3.peg.790

63. 5-Nucleotidase (XMP) (NTD10), EC 3.1.3.5
   H2O + Xanthosine 5-phosphate => phosphate + xanthosine  (cytosol)
   Genes: 585517.3.peg.1457

64. Xanthosine hydrolase (XTSNH), EC 3.2.2.1
   H2O + xanthosine => D-ribose + Xanthine  (cytosol)
   Genes: 585517.3.peg.116 or 585517.3.peg.505 or 585517.3.peg.790

Genes: 585517.3.peg.658, 585517.3.peg.1244, 585517.3.peg.475, 585517.3.peg.1616, 585517.3.peg.1755, 585517.3.peg.1401, 585517.3.peg.1684, 585517.3.peg.694, 585517.3.peg.1796, 585517.3.peg.96, 585517.3.peg.1017, 585517.3.peg.1117, 585517.3.peg.517, 585517.3.peg.518, 585517.3.peg.474, 585517.3.peg.77, 585517.3.peg.116, 585517.3.peg.505, 585517.3.peg.790, 585517.3.peg.520, 585517.3.peg.1589, 585517.3.peg.1457, 585517.3.peg.1612, 585517.3.peg.1024, 585517.3.peg.1025, 585517.3.peg.218, 585517.3.peg.838, 585517.3.peg.1656, 585517.3.peg.1408, 585517.3.peg.1326